One subsystem of Mergem of draft translated to metanetx (mergem v1.1.0) (natJimenez/eukaryo_methods), a genome-scale metabolic model of an organism or community that the file does not name: 5 reactions and 7 genes.
The model file names no subsystems; reactions are grouped by the subsystem or pathway that their identifiers have in BiGG, VMH, KEGG or MetaCyc, so a group may be only a fragment of its pathway.

reaction | equation | compartment | EC | gene rule | PMID
N2-acetyl-L-ornithine:2-oxoglutarate 5-aminotransferase | N-acetyl-L-ornithine + 2-oxoglutarate ⇌ L-glutamate + N-acetyl-L-glutamate 5-semialdehyde | cytosol | - | gp_EGW__ZERO____ZERO____EIGHT____SEVEN____THREE______FOUR____SIX______ONE__ | -
N-acetylglutamate synthase | L-glutamate + acetyl-CoA ⇌ H+ + N-acetyl-L-glutamate + CoA | cytosol | - | gp_EGW__ZERO____EIGHT____ONE____SIX____SIX______FOUR____SIX______ONE__ | -
argininosuccinate synthase | L-aspartate + L-citrulline + ATP → H+ + L-arginino-succinate + diphosphate + AMP | cytosol | - | gp_EGW__ONE____FOUR____FIVE____EIGHT____SIX______FOUR____SIX______ONE__ or gp_EGW__ONE____FOUR____ZERO____SIX____ZERO______FOUR____SIX______ONE__ | -
argininosuccinate lyase | L-arginino-succinate ⇌ fumarate + L-arginine | cytosol | - | gp_EGW__ONE____TWO____SIX____SIX____SIX______FOUR____SIX______ONE__ | -
carbamoyl phosphate synthetase | 2 ATP + L-glutamine + hydrogencarbonate + H2O → L-glutamate + carbamoyl phosphate + 2 ADP + phosphate + 2 H+ | cytosol | - | gp_EGV__NINE____ONE____NINE____FOUR____TWO______FOUR____SIX______ONE__ or gp_EGV__NINE____FIVE____EIGHT____SEVEN____ONE______FOUR____SIX______ONE__ | -

Subsystem: L-arginine biosynthesis III (via N-acetyl-L-citrulline)